Pathway: Monobactam biosynthesis - Staphylococcus aureus subsp. aureus ST398 (MRSA)
KEGG pathway sug00261
Organism: Staphylococcus aureus subsp. aureus ST398 (MRSA) (Prokaryotes > Bacteria > Bacilli > Staphylococcus)
Genes are placed on KEGG's reference pathway by orthology. The organism may not use every step.
Class: Metabolism > Biosynthesis of other secondary metabolites

Monobactams are beta-lactam antibiotics containing a monocyclic beta-lactam nucleus, which is structurally different from penicillin and cephalosporin core structures with another fused ring. This diagram shows biosynthesis of nocardicin A, a naturally occurring monobactam, via the pentapeptide formed by condensation of L-4-hydroxyphenylglycine (L-pHPG), L-arginine and L-serine. Other naturally occurring monobactams are also shown but the biosynthetic pathway is not yet fully characterized. Sulfazecin and other 3-aminomonobactamic acid derivatives are derived from serine or threonine, and tabtoxinine-beta-lactam is a phytotoxin. Aztreonam, a synthetic monobactam originally isolated as SQ 26,180 from Chromobacterium violaceum, is the first clinically used monobactam.

## Reactions
L-Aspartate => 4-Phospho-L-aspartate. ATP + L-Aspartate <=> ADP + 4-Phospho-L-aspartate (R00480, EC 2.7.2.4). Catalysed by aspartate kinase: SAPIG1329, SAPIG1394.
Pyruvate + L-Aspartate 4-semialdehyde => (2S,4S)-4-Hydroxy-2,3,4,5-tetrahydrodipicolinate. L-Aspartate 4-semialdehyde + Pyruvate <=> (2S,4S)-4-Hydroxy-2,3,4,5-tetrahydrodipicolinate + H2O (R10147, EC 4.3.3.7). Catalysed by 4-hydroxy-tetrahydrodipicolinate synthase: dapA (SAPIG1396).
(2S,4S)-4-Hydroxy-2,3,4,5-tetrahydrodipicolinate => 2,3,4,5-Tetrahydrodipicolinate. 2,3,4,5-Tetrahydrodipicolinate + NAD+ + H2O <=> (2S,4S)-4-Hydroxy-2,3,4,5-tetrahydrodipicolinate + NADH + H+ (R04198, EC 1.17.1.8). Catalysed by 4-hydroxy-tetrahydrodipicolinate reductase: dapB (SAPIG1397).
(2S,4S)-4-Hydroxy-2,3,4,5-tetrahydrodipicolinate => 2,3,4,5-Tetrahydrodipicolinate. 2,3,4,5-Tetrahydrodipicolinate + NADP+ + H2O <=> (2S,4S)-4-Hydroxy-2,3,4,5-tetrahydrodipicolinate + NADPH + H+ (R04199, EC 1.17.1.8). Catalysed by 4-hydroxy-tetrahydrodipicolinate reductase: dapB.

## Other genes on the map
asd (SAPIG1395): aspartate-semialdehyde dehydrogenase [K00133; EC 1.2.1.11]
